A KEGG organism pathway
Organism: Treponema pallidum subsp. pertenue CDC2 (Prokaryotes > Bacteria > Spirochaetota > Treponema)
Genes are placed on KEGG's reference pathway by orthology. The organism may not use every step.

[Reaction sequence 1]
1) L-Glutamate => L-Glutamyl 5-phosphate. ATP + L-Glutamate <=> ADP + L-Glutamyl 5-phosphate (R00239, EC 2.7.2.11). Catalysed by glutamate 5-kinase: proB (TPECDC2_0351).
2) L-Glutamyl 5-phosphate => L-Glutamate 5-semialdehyde. L-Glutamate 5-semialdehyde + Orthophosphate + NADP+ <=> L-Glutamyl 5-phosphate + NADPH + H+ (R03313, EC 1.2.1.41). Catalysed by glutamate-5-semialdehyde dehydrogenase: proA (TPECDC2_0350).
3) L-Glutamate 5-semialdehyde <=> (S)-1-Pyrroline-5-carboxylate. L-Glutamate 5-semialdehyde <=> (S)-1-Pyrroline-5-carboxylate + H2O (R03314). Non-enzymatic.
4) (S)-1-Pyrroline-5-carboxylate <=> L-Proline. L-Proline + NADP+ <=> (S)-1-Pyrroline-5-carboxylate + NADPH + H+ (R01251, EC 1.5.1.2). Catalysed by pyrroline-5-carboxylate reductase: proC (TPECDC2_0797).

[Further reactions]
(S)-1-Pyrroline-5-carboxylate <=> L-Proline. L-Proline + NAD+ <=> (S)-1-Pyrroline-5-carboxylate + NADH + H+ (R01248, EC 1.5.1.2). Catalysed by pyrroline-5-carboxylate reductase: proC.
L-1-Pyrroline-3-hydroxy-5-carboxylate => Hydroxyproline. Hydroxyproline + NAD+ <=> L-1-Pyrroline-3-hydroxy-5-carboxylate + NADH + H+ (R03291, EC 1.5.1.2). Catalysed by pyrroline-5-carboxylate reductase: proC.
L-1-Pyrroline-3-hydroxy-5-carboxylate => Hydroxyproline. Hydroxyproline + NADP+ <=> L-1-Pyrroline-3-hydroxy-5-carboxylate + NADPH + H+ (R03293, EC 1.5.1.2). Catalysed by pyrroline-5-carboxylate reductase: proC.
L-erythro-4-Hydroxyglutamate => (4R)-4-Hydroxy-2-oxoglutarate. L-erythro-4-Hydroxyglutamate + 2-Oxoglutarate <=> (4R)-4-Hydroxy-2-oxoglutarate + L-Glutamate (R05052, EC 2.6.1.1). Catalysed by aspartate aminotransferase: TPECDC2_0223.

The pathway described above: Arginine and proline metabolism - Treponema pallidum subsp. pertenue CDC2
KEGG pathway tpc00330
Class: Metabolism > Amino acid metabolism

[Modules complete in this genome]
Proline biosynthesis, glutamate => proline (M00015)
